Cardiolipin Biosynthesis CL(i-14:0/a-17:0/i-16:0/a-17:0)[rac] (SMP0422024)

Organism: Mus musculus
Category: Metabolite Pathway / Metabolic

Description:
Cardiolipin (CL) is an important component of the inner mitochondrial membrane where it constitutes about 20% of the total lipid composition. It is essential for the optimal function of numerous enzymes that are involved in mitochondrial energy metabolism (Wikipedia). Cardiolipin biosynthesis occurs mainly in the mitochondria, but there also exists an alternative synthesis route for CDP-diacylglycerol that takes place in the endoplasmic reticulum. This second route may supplement this pathway. All membrane-localized enzymes are coloured dark green in the image. First, dihydroxyacetone phosphate (or glycerone phosphate) from glycolysis is used by the cytosolic enzyme glycerol-3-phosphate dehydrogenase [NAD(+)] to synthesize sn-glycerol 3-phosphate. Second, the mitochondrial outer membrane enzyme glycerol-3-phosphate acyltransferase esterifies an acyl-group to the sn-1 position of sn-glycerol 3-phosphate to form 1-acyl-sn-glycerol 3-phosphate (lysophosphatidic acid or LPA). Third, the enzyme 1-acyl-sn-glycerol-3-phosphate acyltransferase converts LPA into phosphatidic acid (PA or 1,2-diacyl-sn-glycerol 3-phosphate) by esterifying an acyl-group to the sn-2 position of the glycerol backbone. PA is then transferred to the inner mitochondrial membrane to continue cardiolipin synthesis. Fourth, magnesium-dependent phosphatidate cytidylyltransferase catalyzes the conversion of PA into CDP-diacylglycerol. Fifth, CDP-diacylglycerol--glycerol-3-phosphate 3-phosphatidyltransferase synthesizes phosphatidylglycerophosphate (PGP). Sixth, phosphatidylglycerophosphatase and protein-tyrosine phosphatase dephosphorylates PGP to form phosphatidylglycerol (PG). Last, cardiolipin synthase catalyzes the synthesis of cardiolipin by transferring a phosphatidyl group from a second CDP-diacylglycerol to PG. It requires a divalent metal cation cofactor.

Reactions among these elements:
1. Dihydroxyacetone phosphate + NADH => Glycerol 3-phosphate + NAD; catalyst: Glycerol-3-phosphate dehydrogenase [NAD(+)], cytoplasmic (Gpd1)
2. Isotetradecanoyl-CoA + Glycerol 3-phosphate => Coenzyme A + LysoPA(i-14:0/0:0); catalyst: Glycerol-3-phosphate acyltransferase
3. LysoPA(i-14:0/0:0) + Anteisoheptadecanoyl-CoA => PA(i-14:0/a-17:0) + Coenzyme A; catalyst: 1-Acyl-sn-glycerol-3-phosphate acyltransferase epsilon
4. Cytidine triphosphate + PA(i-14:0/a-17:0) => Pyrophosphate + CDP-DG(i-14:0/a-17:0); catalyst: Phosphatidate cytidylyltransferase 2
5. CDP-DG(i-14:0/a-17:0) + Glycerol 3-phosphate => PGP(i-14:0/a-17:0) + Cytidine monophosphate; catalyst: CDP-diacylglycerol--glycerol-3-phosphate 3-phosphatidyltransferase, mitochondrial

Proteins:
Glycerol-3-phosphate dehydrogenase [NAD(+)], cytoplasmic (Gpd1, P13707); Glycerol-3-phosphate dehydrogenase [NAD(+)], cytoplasmic (Gpd1, Q5DTS5); 1-Acyl-sn-glycerol-3-phosphate acyltransferase epsilon (Agpat5, Q9D1E8); 1-acyl-sn-glycerol-3-phosphate acyltransferase epsilon (Agpat5, Q8CGN6); Phosphatidate cytidylyltransferase 2 (Cds2, Q99L43); Phosphatidate cytidylyltransferase 2 (Cds2, Q6NSU1); CDP-diacylglycerol--glycerol-3-phosphate 3-phosphatidyltransferase, mitochondrial (Pgs1, Q8BHF7); CDP-diacylglycerol--glycerol-3-phosphate 3-phosphatidyltransferase, mitochondrial (Pgs1, Q8R4R7); Phosphatidylglycerophosphatase and protein-tyrosine phosphatase 1 (Ptpmt1, Q66GT5); Phosphatidylglycerophosphatase and protein-tyrosine phosphatase 1 (Ptpmt1, Q9D622); Glycerol-3-phosphate acyltransferase; Cardiolipin synthase

Genes in the diagram:
Gpam, Crls1

Metabolites:
Anteisoheptadecanoyl-CoA; CDP-DG(i-14:0/a-17:0); CDP-DG(i-16:0/a-17:0); Coenzyme A; Cytidine monophosphate; Cytidine triphosphate; Dihydroxyacetone phosphate; Glycerol 3-phosphate; Hydrogen Ion; Isotetradecanoyl-CoA; LysoPA(i-14:0/0:0); NAD; NADH; PA(i-14:0/a-17:0); PG(16:0/16:0); PGP(i-14:0/a-17:0); Phosphate; Pyrophosphate; Water

References:
PMID 3027100, PMID 3755721, PMID 3015943, PMID 1721057, PMID 16682971, PMID 16141072